One subsystem of AGORA2 Enterococcus faecalis TX0012, a genome-scale metabolic model of Enterococcus faecalis TX0012, version 2.01: 13 reactions and 17 genes.

1. 3-deoxy-D-arabino-heptulosonate 7-phosphate synthetase, EC 4.1.2.15
   D-Erythrose 4-phosphate + Water + Phosphoenolpyruvate => 2-Dehydro-3-deoxy-D-arabino-heptonate 7-phosphate + hydrogenphosphate  (cytosol)
   Genes: HMPREF9499_RS09000 and unknown genes

2. 3-dehydroquinate synthase, EC 4.2.3.4
   2-Dehydro-3-deoxy-D-arabino-heptonate 7-phosphate => 3-Dehydroquinate + hydrogenphosphate  (cytosol)
   Genes: WP_002408503.1 or HMPREF9499_RS08995

3. 3-dehydroquinate dehydratase, irreversible, EC 4.2.1.10
   3-Dehydroquinate => 3-Dehydroshikimate + Water  (cytosol)
   Genes: HMPREF9499_RS08205

4. shikimate dehydrogenase, EC 1.1.1.25
   3-Dehydroshikimate + proton + Nicotinamide adenine dinucleotide phosphate - reduced <=> Nicotinamide adenine dinucleotide phosphate + Shikimate  (cytosol)
   Genes: HMPREF9499_RS09005 or WP_002408504.1

5. shikimate kinase, EC 2.7.1.71
   ATP + Shikimate => ADP + proton + Shikimate 5-phosphate  (cytosol)
   Genes: 749496.3.1144_1.peg

6. 3-phosphoshikimate 1-carboxyvinyltransferase, EC 2.5.1.19
   Phosphoenolpyruvate + Shikimate 5-phosphate <=> 5-O-(1-Carboxyvinyl)-3-phosphoshikimate + hydrogenphosphate  (cytosol)
   Genes: 749496.3.1145.peg

7. chorismate synthase, EC 4.2.3.5
   5-O-(1-Carboxyvinyl)-3-phosphoshikimate => chorismate + hydrogenphosphate  (cytosol)
   Genes: 749496.3.1147_9.peg

8. chorismate mutase, EC 5.4.99.5
   chorismate => Prephenate  (cytosol)
   Genes: 749496.3.2031_10.peg or 749496.3.705_10.peg

9. L-arogenate:2-oxoglutarate aminotransferase, EC 2.6.1.57
   L-Arogenate + Oxaloacetate <=> L-aspartate + Prephenate  (cytosol)
   Genes: 749496.3.1806_21.peg or 749496.3.2094_21.peg or 749496.3.576_21.peg or 749496.3.609_21.peg

10. prephenate dehydratase, EC 4.2.1.51
   proton + Prephenate => Carbon dioxide + Water + keto-phenylpyruvate  (cytosol)
   Genes: 749496.3.1143_13.peg

11. Phenylalanine Transaminase, EC 2.6.1.1, 2.6.1.42, 2.6.1.5, 2.6.1.57, 2.6.1.58, 2.6.1.9
   2-Oxoglutarate + L-phenylalanine <=> L-glutamate + keto-phenylpyruvate  (cytosol)
   Genes: 749496.3.1806_21.peg or 749496.3.2094_21.peg or 749496.3.576_21.peg or 749496.3.609_21.peg

12. Phenylpyruvate decarboxylase
   proton + keto-phenylpyruvate => Carbon dioxide + phenylacetaldehyde  (cytosol)
   Genes: WP_002355939.1

13. phenylacrylic acid decarboxylase
   trans-4-coumarate + proton <=> 4-Vinylphenol + Carbon dioxide  (cytosol)
   Genes: WP_002355939.1

Subsystem: Phenylalanine metabolism